# Metabolic pathways - Wielerella bovis (part 2 of 5)
KEGG pathway wbo01100
Organism: Wielerella bovis (Prokaryotes > Bacteria > Betaproteobacteria > Wielerella)
Projected from a reference pathway through KEGG orthologs, so not all of it need apply to this organism.

Tryptophan biosynthesis, chorismate => tryptophan (module M00023, complete in this genome):
1. Chorismate <=> Anthranilate. Chorismate + Ammonia <=> Anthranilate + Pyruvate + H2O (R00985, EC 4.1.3.27). Catalysed by anthranilate synthase component I: trpE (MIS45_10440); anthranilate synthase component II: MIS45_05890. Alternatively: Chorismate + L-Glutamine <=> Anthranilate + Pyruvate + L-Glutamate (R00986, EC 4.1.3.27). Catalysed by anthranilate synthase component I: trpE; anthranilate synthase component II: MIS45_05890.
2. Anthranilate <=> N-(5-Phospho-D-ribosyl)anthranilate. N-(5-Phospho-D-ribosyl)anthranilate + Diphosphate <=> Anthranilate + 5-Phospho-alpha-D-ribose 1-diphosphate (R01073, EC 2.4.2.18). Catalysed by anthranilate phosphoribosyltransferase: trpD (MIS45_06070).
3. N-(5-Phospho-D-ribosyl)anthranilate <=> 1-(2-Carboxyphenylamino)-1-deoxy-D-ribulose 5-phosphate (R03509, EC 5.3.1.24). Catalysed by phosphoribosylanthranilate isomerase: MIS45_06480.
4. 1-(2-Carboxyphenylamino)-1-deoxy-D-ribulose 5-phosphate <=> Indoleglycerol phosphate. 1-(2-Carboxyphenylamino)-1-deoxy-D-ribulose 5-phosphate <=> Indoleglycerol phosphate + CO2 + H2O (R03508, EC 4.1.1.48). Catalysed by indole-3-glycerol phosphate synthase: trpC (MIS45_04930).
5. Indoleglycerol phosphate <=> L-Tryptophan. L-Serine + Indoleglycerol phosphate <=> L-Tryptophan + D-Glyceraldehyde 3-phosphate + H2O (R02722, EC 4.2.1.20). Catalysed by tryptophan synthase alpha chain: trpA (MIS45_09525); tryptophan synthase beta chain: trpB (MIS45_05110).

Glycolysis, core module involving three-carbon compounds (module M00002, complete in this genome):
1. Glycerone phosphate <=> D-Glyceraldehyde 3-phosphate. D-Glyceraldehyde 3-phosphate <=> Glycerone phosphate (R01015, EC 5.3.1.1). Catalysed by triosephosphate isomerase (TIM): tpiA (MIS45_07705).
2. D-Glyceraldehyde 3-phosphate <=> 3-Phospho-D-glyceroyl phosphate. D-Glyceraldehyde 3-phosphate + Orthophosphate + NAD+ <=> 3-Phospho-D-glyceroyl phosphate + NADH + H+ (R01061, EC 1.2.1.12). Catalysed by glyceraldehyde 3-phosphate dehydrogenase (phosphorylating): gap (MIS45_00945).
3. 3-Phospho-D-glyceroyl phosphate <=> 3-Phospho-D-glycerate. ATP + 3-Phospho-D-glycerate <=> ADP + 3-Phospho-D-glyceroyl phosphate (R01512, EC 2.7.2.3). Catalysed by phosphoglycerate kinase: MIS45_08065.
4. 3-Phospho-D-glycerate <=> 2-Phospho-D-glycerate. 2-Phospho-D-glycerate <=> 3-Phospho-D-glycerate (R01518, EC 5.4.2.11). Catalysed by 2,3-bisphosphoglycerate-dependent phosphoglycerate mutase: MIS45_01385.
5. 2-Phospho-D-glycerate <=> Phosphoenolpyruvate. 2-Phospho-D-glycerate <=> Phosphoenolpyruvate + H2O (R00658, EC 4.2.1.11). Catalysed by enolase 1/2/3: eno (MIS45_02730).
6. Phosphoenolpyruvate <=> Pyruvate. ATP + Pyruvate <=> ADP + Phosphoenolpyruvate (R00200, EC 2.7.1.40). Catalysed by pyruvate kinase: pyk (MIS45_10755).

Threonine biosynthesis, aspartate => homoserine => threonine (module M00018, complete in this genome):
1. L-Aspartate <=> 4-Phospho-L-aspartate. Reaction R00480 (MIS45_08990), as in step 1 of module M00016.
2. 4-Phospho-L-aspartate <=> L-Aspartate 4-semialdehyde. Reaction R02291 (asd), as in step 2 of module M00016.
3. L-Aspartate 4-semialdehyde <=> L-Homoserine. L-Homoserine + NAD+ <=> L-Aspartate 4-semialdehyde + NADH + H+ (R01773, EC 1.1.1.3). Catalysed by homoserine dehydrogenase: MIS45_05135. Alternatively: L-Homoserine + NADP+ <=> L-Aspartate 4-semialdehyde + NADPH + H+ (R01775, EC 1.1.1.3). Catalysed by homoserine dehydrogenase: MIS45_05135.
4. L-Homoserine <=> O-Phospho-L-homoserine. ATP + L-Homoserine <=> ADP + O-Phospho-L-homoserine (R01771, EC 2.7.1.39). Catalysed by homoserine kinase type II: thrB (MIS45_05750).
5. O-Phospho-L-homoserine <=> L-Threonine. O-Phospho-L-homoserine + H2O <=> L-Threonine + Orthophosphate (R01466, EC 4.2.3.1). Catalysed by threonine synthase: thrC (MIS45_02120).

Pyrimidine deoxyribonucleotide biosynthesis, UDP => dTTP (module M00938, complete in this genome):
1. UDP <=> dUDP. Reaction R02018 (nrdA, nrdB), as in step 7 of module M00053.
2. dUDP <=> dUTP. Reaction R02331 (ndk), as in step 8 of module M00053.
3. dUTP <=> dUMP. dUTP + H2O <=> dUMP + Diphosphate (R02100, EC 3.6.1.23). Catalysed by dUTP diphosphatase: dut (MIS45_05205).
4. dUMP <=> dTMP. dUMP + 5,10-Methylenetetrahydrofolate <=> Dihydrofolate + dTMP (R02101, EC 2.1.1.45). Catalysed by thymidylate synthase: MIS45_07050.
5. dTMP <=> dTDP. ATP + dTMP <=> ADP + dTDP (R02094, EC 2.7.4.9). Catalysed by dTMP kinase: tmk (MIS45_03170).
6. dTDP <=> dTTP. ATP + dTDP <=> ADP + dTTP (R02093, EC 2.7.4.6). Catalysed by nucleoside-diphosphate kinase: ndk.

Guanine ribonucleotide biosynthesis, IMP => GDP,GTP (module M00050, complete in this genome):
1. IMP <=> Xanthosine 5'-phosphate. IMP + NAD+ + H2O <=> Xanthosine 5'-phosphate + NADH + H+ (R01130, EC 1.1.1.205). Catalysed by IMP dehydrogenase: guaB (MIS45_00660).
2. Xanthosine 5'-phosphate <=> GMP. ATP + Xanthosine 5'-phosphate + Ammonia <=> AMP + Diphosphate + GMP (R01230, EC 6.3.5.2). Catalysed by GMP synthase (glutamine-hydrolysing): guaA (MIS45_03955), MIS45_10730. Alternatively: ATP + Xanthosine 5'-phosphate + L-Glutamine + H2O <=> AMP + Diphosphate + GMP + L-Glutamate (R01231, EC 6.3.5.2). Catalysed by GMP synthase (glutamine-hydrolysing): guaA, MIS45_10730.
3. GMP <=> GDP. ATP + GMP <=> ADP + GDP (R00332, EC 2.7.4.8). Catalysed by guanylate kinase: gmk (MIS45_04585).
4. GDP <=> GTP. ATP + GDP <=> ADP + GTP (R00330, EC 2.7.4.6). Catalysed by nucleoside-diphosphate kinase: ndk.

Pyrimidine ribonucleotide biosynthesis, UMP => UDP/UTP,CDP/CTP (module M00052, complete in this genome):
1. UMP <=> UDP. ATP + UMP <=> ADP + UDP (R00158, EC 2.7.4.22). Catalysed by uridylate kinase: pyrH (MIS45_01090).
2. UDP <=> UTP. ATP + UDP <=> ADP + UTP (R00156, EC 2.7.4.6). Catalysed by nucleoside-diphosphate kinase: ndk.
3. UTP <=> CTP. ATP + UTP + Ammonia <=> ADP + Orthophosphate + CTP (R00571, EC 6.3.4.2). Catalysed by CTP synthase: MIS45_07300. Alternatively: ATP + UTP + L-Glutamine + H2O <=> ADP + Orthophosphate + CTP + L-Glutamate (R00573, EC 6.3.4.2). Catalysed by CTP synthase: MIS45_07300.
4. CTP <=> CDP. ATP + CDP <=> ADP + CTP (R00570, EC 2.7.4.6). Catalysed by nucleoside-diphosphate kinase: ndk.

ADP-LDmanHep biosynthesis, sedoheptulose-7P => ADP-LDmanHep (module M00064, complete in this genome):
1. Sedoheptulose 7-phosphate <=> D-glycero-beta-D-manno-Heptose 7-phosphate (R05645, EC 5.3.1.28). Catalysed by D-sedoheptulose 7-phosphate isomerase: MIS45_05575.
2. D-glycero-beta-D-manno-Heptose 7-phosphate <=> D-glycero-beta-D-manno-Heptose 1,7-bisphosphate. ATP + D-glycero-beta-D-manno-Heptose 7-phosphate <=> ADP + D-glycero-beta-D-manno-Heptose 1,7-bisphosphate (R05646, EC 2.7.1.167). Catalysed by D-glycero-beta-D-manno-heptose-7-phosphate kinase: rfaE1 (MIS45_05405).
3. D-glycero-beta-D-manno-Heptose 1,7-bisphosphate <=> D-glycero-beta-D-manno-Heptose 1-phosphate. D-glycero-beta-D-manno-Heptose 1,7-bisphosphate + H2O <=> D-glycero-beta-D-manno-Heptose 1-phosphate + Orthophosphate (R05647, EC 3.1.3.82). Catalysed by D-glycero-D-manno-heptose 1,7-bisphosphate phosphatase: gmhB (MIS45_08145).
4. D-glycero-beta-D-manno-Heptose 1-phosphate <=> ADP-D-glycero-beta-D-manno-heptose. ATP + D-glycero-beta-D-manno-Heptose 1-phosphate <=> Diphosphate + ADP-D-glycero-beta-D-manno-heptose (R05644, EC 2.7.7.70). Catalysed by D-glycero-beta-D-manno-heptose 1-phosphate adenylyltransferase: MIS45_08565.
5. ADP-D-glycero-beta-D-manno-heptose <=> ADP-L-glycero-beta-D-manno-heptose (R05176, EC 5.1.3.20). Catalysed by ADP-L-glycero-D-manno-heptose 6-epimerase: rfaD (MIS45_07770).

Coenzyme A biosynthesis, pantothenate => CoA (module M00120, complete in this genome):
1. Pantothenate <=> D-4'-Phosphopantothenate. ATP + Pantothenate <=> ADP + D-4'-Phosphopantothenate (R03018, EC 2.7.1.33). Catalysed by biotin---[acetyl-CoA-carboxylase] ligase / type III pantothenate kinase: MIS45_02350.
2. D-4'-Phosphopantothenate <=> (R)-4'-Phosphopantothenoyl-L-cysteine. CTP + D-4'-Phosphopantothenate + L-Cysteine <=> CMP + Diphosphate + (R)-4'-Phosphopantothenoyl-L-cysteine (R04231, EC 6.3.2.5). Catalysed by phosphopantothenoylcysteine decarboxylase / phosphopantothenate---cysteine ligase: coaBC (MIS45_06815).
3. (R)-4'-Phosphopantothenoyl-L-cysteine <=> Pantetheine 4'-phosphate. (R)-4'-Phosphopantothenoyl-L-cysteine <=> Pantetheine 4'-phosphate + CO2 (R03269, EC 4.1.1.36). Catalysed by phosphopantothenoylcysteine decarboxylase / phosphopantothenate---cysteine ligase: coaBC.
4. Pantetheine 4'-phosphate <=> Dephospho-CoA. ATP + Pantetheine 4'-phosphate <=> Diphosphate + Dephospho-CoA (R03035, EC 2.7.7.3). Catalysed by pantetheine-phosphate adenylyltransferase: coaD (MIS45_09010).
5. Dephospho-CoA <=> CoA. ATP + Dephospho-CoA <=> ADP + CoA (R00130, EC 2.7.1.24). Catalysed by dephospho-CoA kinase: coaE (MIS45_08735).

Adenine ribonucleotide biosynthesis, IMP => ADP,ATP (module M00049, complete in this genome):
1. IMP <=> N6-(1,2-Dicarboxyethyl)-AMP. GTP + IMP + L-Aspartate <=> GDP + Orthophosphate + N6-(1,2-Dicarboxyethyl)-AMP (R01135, EC 6.3.4.4). Catalysed by adenylosuccinate synthase: MIS45_06380.
2. N6-(1,2-Dicarboxyethyl)-AMP <=> AMP. N6-(1,2-Dicarboxyethyl)-AMP <=> Fumarate + AMP (R01083, EC 4.3.2.2). Catalysed by adenylosuccinate lyase: purB.
3. AMP <=> ADP. ATP + AMP <=> 2 ADP (R00127, EC 2.7.4.3). Catalysed by adenylate kinase: adk (MIS45_07800).
4. ADP <=> ATP. ATP + NDP <=> ADP + Nucleoside triphosphate (R00331, EC 2.7.4.6). Catalysed by nucleoside-diphosphate kinase: ndk.

CMP-KDO biosynthesis, ribulose-5P => CMP-KDO (module M00063, complete in this genome):
1. D-Ribulose 5-phosphate <=> D-Arabinose 5-phosphate. D-Arabinose 5-phosphate <=> D-Ribulose 5-phosphate (R01530, EC 5.3.1.13). Catalysed by arabinose-5-phosphate isomerase: MIS45_08195.
2. D-Arabinose 5-phosphate <=> 3-Deoxy-D-manno-octulosonate 8-phosphate. 3-Deoxy-D-manno-octulosonate 8-phosphate + Orthophosphate <=> Phosphoenolpyruvate + D-Arabinose 5-phosphate + H2O (R03254, EC 2.5.1.55). Catalysed by 2-dehydro-3-deoxyphosphooctonate aldolase (KDO 8-P synthase): kdsA (MIS45_08190).
3. 3-Deoxy-D-manno-octulosonate 8-phosphate <=> 3-Deoxy-D-manno-octulosonate. 3-Deoxy-D-manno-octulosonate 8-phosphate + H2O <=> 3-Deoxy-D-manno-octulosonate + Orthophosphate (R03350, EC 3.1.3.45). Catalysed by 3-deoxy-D-manno-octulosonate 8-phosphate phosphatase (KDO 8-P phosphatase): MIS45_08200.
4. 3-Deoxy-D-manno-octulosonate <=> CMP-3-deoxy-D-manno-octulosonate. CTP + 3-Deoxy-D-manno-octulosonate <=> Diphosphate + CMP-3-deoxy-D-manno-octulosonate (R03351, EC 2.7.7.38). Catalysed by 3-deoxy-manno-octulosonate cytidylyltransferase (CMP-KDO synthetase): kdsB (MIS45_09960).

C1-unit interconversion, prokaryotes (module M00140, complete in this genome):
1. Tetrahydrofolate <=> 5,10-Methylenetetrahydrofolate. 5,10-Methylenetetrahydrofolate + Glycine + H2O <=> Tetrahydrofolate + L-Serine (R00945, EC 2.1.2.1). Catalysed by glycine hydroxymethyltransferase: MIS45_03780.
2. 5,10-Methylenetetrahydrofolate <=> 5,10-Methenyltetrahydrofolate. 5,10-Methylenetetrahydrofolate + NADP+ <=> 5,10-Methenyltetrahydrofolate + NADPH (R01220, EC 1.5.1.5). Catalysed by methylenetetrahydrofolate dehydrogenase (NADP+) / methenyltetrahydrofolate cyclohydrolase: folD (MIS45_05775).
3. 5,10-Methenyltetrahydrofolate <=> 10-Formyltetrahydrofolate. 5,10-Methenyltetrahydrofolate + H2O <=> 10-Formyltetrahydrofolate + H+ (R01655, EC 3.5.4.9). Catalysed by methylenetetrahydrofolate dehydrogenase (NADP+) / methenyltetrahydrofolate cyclohydrolase: folD.
4. 10-Formyltetrahydrofolate <=> Tetrahydrofolate. Tetrahydrofolate + Formate + ATP <=> ADP + Orthophosphate + 10-Formyltetrahydrofolate (R00943, EC 6.3.4.3). Catalysed by formate--tetrahydrofolate ligase: MIS45_09610.

Entner-Doudoroff pathway, glucose-6P => glyceraldehyde-3P + pyruvate (module M00008, complete in this genome):
1. beta-D-Glucose 6-phosphate <=> D-Glucono-1,5-lactone 6-phosphate. Reaction R02736 (zwf), as in step 1 of module M00004.
2. D-Glucono-1,5-lactone 6-phosphate <=> 6-Phospho-D-gluconate. Reaction R02035 (pgl), as in step 2 of module M00004.
3. 6-Phospho-D-gluconate <=> 2-Dehydro-3-deoxy-6-phospho-D-gluconate. 6-Phospho-D-gluconate <=> 2-Dehydro-3-deoxy-6-phospho-D-gluconate + H2O (R02036, EC 4.2.1.12). Catalysed by phosphogluconate dehydratase: edd (MIS45_01380).
4. 2-Dehydro-3-deoxy-6-phospho-D-gluconate <=> D-Glyceraldehyde 3-phosphate + Pyruvate (R05605, EC 4.1.2.14). Catalysed by 2-dehydro-3-deoxyphosphogluconate aldolase / (4S)-4-hydroxy-2-oxoglutarate aldolase: MIS45_01420.

Galactose degradation, Leloir pathway, galactose => alpha-D-glucose-1P (module M00632, complete in this genome):
1. D-Galactose <=> alpha-D-Galactose (R10619, EC 5.1.3.3). Catalysed by aldose 1-epimerase: MIS45_05940.
2. alpha-D-Galactose <=> alpha-D-Galactose 1-phosphate. ATP + alpha-D-Galactose <=> ADP + alpha-D-Galactose 1-phosphate (R01092, EC 2.7.1.6). Catalysed by galactokinase: galK (MIS45_05625).
3. alpha-D-Galactose 1-phosphate + UDP-glucose <=> UDP-alpha-D-galactose + D-Glucose 1-phosphate. UDP-glucose + alpha-D-Galactose 1-phosphate <=> D-Glucose 1-phosphate + UDP-alpha-D-galactose (R00955, EC 2.7.7.12). Catalysed by UDPglucose--hexose-1-phosphate uridylyltransferase: galT (MIS45_05630).
4. UDP-alpha-D-galactose <=> UDP-glucose. UDP-glucose <=> UDP-alpha-D-galactose (R00291, EC 5.1.3.2). Catalysed by UDP-glucose 4-epimerase: galE (MIS45_08520).

Leucine biosynthesis, 2-oxoisovalerate => 2-oxoisocaproate (module M00432, complete in this genome):
1. 3-Methyl-2-oxobutanoic acid + Acetyl-CoA <=> alpha-Isopropylmalate. alpha-Isopropylmalate + CoA <=> Acetyl-CoA + 3-Methyl-2-oxobutanoic acid + H2O (R01213, EC 2.3.3.13). Catalysed by 2-isopropylmalate synthase: MIS45_03030.
2. alpha-Isopropylmalate => (2R,3S)-3-Isopropylmalate. alpha-Isopropylmalate <=> 2-Isopropylmaleate + H2O (R03968, EC 4.2.1.33). Catalysed by 3-isopropylmalate/(R)-2-methylmalate dehydratase large subunit: leuC (MIS45_05905); 3-isopropylmalate/(R)-2-methylmalate dehydratase small subunit: leuD (MIS45_05925). Then: (2R,3S)-3-Isopropylmalate <=> 2-Isopropylmaleate + H2O (R04001, EC 4.2.1.33). Catalysed by 3-isopropylmalate/(R)-2-methylmalate dehydratase large subunit: leuC; 3-isopropylmalate/(R)-2-methylmalate dehydratase small subunit: leuD.
3. (2R,3S)-3-Isopropylmalate <=> 4-Methyl-2-oxopentanoate. (2R,3S)-3-Isopropylmalate + NAD+ <=> (2S)-2-Isopropyl-3-oxosuccinate + NADH + H+ (R04426, EC 1.1.1.85). Catalysed by 3-isopropylmalate dehydrogenase: leuB (MIS45_04910). Then: 4-Methyl-2-oxopentanoate + CO2 <=> (2S)-2-Isopropyl-3-oxosuccinate (R01652). Non-enzymatic.

Fatty acid biosynthesis, initiation (module M00082, complete in this genome):
1. Acetyl-CoA <=> Malonyl-CoA. ATP + Acetyl-CoA + HCO3- <=> ADP + Orthophosphate + Malonyl-CoA (R00742, EC 6.4.1.2). Catalysed by acetyl-CoA carboxylase, biotin carboxylase subunit: accC (MIS45_03785); acetyl-CoA carboxylase carboxyl transferase subunit alpha: MIS45_07115; acetyl-CoA carboxylase carboxyl transferase subunit beta: accD (MIS45_02785); acetyl-CoA carboxylase biotin carboxyl carrier protein: accB (MIS45_03795).
2. Malonyl-CoA <=> Malonyl-[acyl-carrier protein]. Malonyl-CoA + Acyl-carrier protein <=> CoA + Malonyl-[acyl-carrier protein] (R01626, EC 2.3.1.39). Catalysed by [acyl-carrier-protein] S-malonyltransferase: fabD (MIS45_05375).
3. From the substrate of step 1: Acetyl-CoA <=> Acetyl-[acyl-carrier protein]. Reaction R01624. No gene is listed for this step.
4. Acetyl-[acyl-carrier protein] + Malonyl-[acyl-carrier protein] <=> Acetoacetyl-[acp]. Reaction R04355 (fabF), as in step 1 of module M00083.
  Alternative to steps 3-4: Acetyl-CoA + Malonyl-[acyl-carrier protein] <=> Acetoacetyl-[acp]. Acetyl-CoA + Malonyl-[acyl-carrier protein] <=> Acetoacetyl-[acp] + CoA + CO2 (R10707, EC 2.3.1.180). Catalysed by 3-oxoacyl-[acyl-carrier-protein] synthase III: MIS45_07720.

dTDP-L-Rha biosynthesis, Glc-1P => dTDP-L-Rha (module M00793, complete in this genome):
1. D-Glucose 1-phosphate <=> dTDP-glucose. dTTP + D-Glucose 1-phosphate <=> Diphosphate + dTDP-glucose (R02328, EC 2.7.7.24). Catalysed by glucose-1-phosphate thymidylyltransferase: rfbA (MIS45_02080).
2. dTDP-glucose <=> dTDP-4-oxo-6-deoxy-D-glucose. dTDP-glucose <=> dTDP-4-oxo-6-deoxy-D-glucose + H2O (R06513, EC 4.2.1.46). Catalysed by dTDP-glucose 4,6-dehydratase: rfbB (MIS45_03470).
3. dTDP-4-oxo-6-deoxy-D-glucose <=> dTDP-4-dehydro-beta-L-rhamnose (R06514, EC 5.1.3.13). Catalysed by dTDP-4-dehydrorhamnose 3,5-epimerase: rfbC (MIS45_03630).
4. dTDP-4-dehydro-beta-L-rhamnose <=> dTDP-L-rhamnose. dTDP-L-rhamnose + NADP+ <=> dTDP-4-dehydro-beta-L-rhamnose + NADPH + H+ (R02777, EC 1.1.1.133). Catalysed by dTDP-4-dehydrorhamnose reductase: rfbD (MIS45_03640).

Lipoic acid biosynthesis, plants and bacteria, octanoyl-ACP => dihydrolipoyl-E2/H (module M00881, complete in this genome):
1. Octanoyl-[acp] <=> [Lipoyl-carrier protein E2]-N6-octanoyl-L-lysine. Octanoyl-[acp] + Lipoyl-carrier protein E2 <=> [Lipoyl-carrier protein E2]-N6-octanoyl-L-lysine + Acyl-carrier protein (R12427, EC 2.3.1.181). Catalysed by lipoyl(octanoyl) transferase: lipB (MIS45_09220).
2. [Lipoyl-carrier protein E2]-N6-octanoyl-L-lysine <=> Enzyme N6-(dihydrolipoyl)lysine. [Lipoyl-carrier protein E2]-N6-octanoyl-L-lysine + [Fe-S] cluster scaffold protein carrying a [4Fe-4S]2+ cluster + 2 S-Adenosyl-L-methionine + 2 Reduced [2Fe-2S] ferredoxin + 8 H+ <=> Enzyme N6-(dihydrolipoyl)lysine + [Fe-S] cluster scaffold protein + 2 Hydrogen sulfide + 4 Fe2+ + 2 L-Methionine + 2 5'-Deoxyadenosine + 2 Oxidized [2Fe-2S] ferredoxin (R12423, EC 2.8.1.8). Catalysed by lipoyl synthase: lipA (MIS45_09240).
3. From the substrate of step 1: Octanoyl-[acp] <=> [Glycine cleavage system H]-N6-octanoyl-L-lysine. Octanoyl-[acp] + Glycine cleavage system H <=> [Glycine cleavage system H]-N6-octanoyl-L-lysine + Acyl-carrier protein (R12428, EC 2.3.1.181). Catalysed by lipoyl(octanoyl) transferase: lipB.
4. [Glycine cleavage system H]-N6-octanoyl-L-lysine <=> Dihydrolipoylprotein. [Glycine cleavage system H]-N6-octanoyl-L-lysine + [Fe-S] cluster scaffold protein carrying a [4Fe-4S]2+ cluster + 2 S-Adenosyl-L-methionine + 2 Reduced [2Fe-2S] ferredoxin + 8 H+ <=> Dihydrolipoylprotein + [Fe-S] cluster scaffold protein + 2 Hydrogen sulfide + 4 Fe2+ + 2 L-Methionine + 2 5'-Deoxyadenosine + 2 Oxidized [2Fe-2S] ferredoxin (R12424, EC 2.8.1.8). Catalysed by lipoyl synthase: lipA.

UDP-MurNAc biosynthesis, anhMurNAc => UDP-MurNAc (module M00996, complete in this genome):
1. 1,6-Anhydro-N-acetyl-beta-muramate <=> N-Acetylmuramic acid 6-phosphate. ATP + 1,6-Anhydro-N-acetyl-beta-muramate + H2O <=> ADP + N-Acetylmuramic acid 6-phosphate (R12755, EC 2.7.1.170). Catalysed by anhydro-N-acetylmuramic acid kinase: MIS45_08775.
2. N-Acetylmuramic acid 6-phosphate <=> N-Acetylmuramate. N-Acetylmuramic acid 6-phosphate + H2O <=> N-Acetylmuramate + Orthophosphate (R11785, EC 3.1.3.105). Catalysed by N-acetyl-D-muramate 6-phosphate phosphatase: MIS45_08855.
3. N-Acetylmuramate <=> N-Acetylmuramic acid alpha-1-phosphate. N-Acetylmuramate + ATP <=> N-Acetylmuramic acid alpha-1-phosphate + ADP (R11024, EC 2.7.1.221). Catalysed by N-acetylmuramate 1-kinase: MIS45_02765.
4. N-Acetylmuramic acid alpha-1-phosphate <=> UDP-N-acetylmuramate. N-Acetylmuramic acid alpha-1-phosphate + UTP <=> UDP-N-acetylmuramate + Diphosphate (R11025, EC 2.7.7.99). Catalysed by N-acetyl-alpha-D-muramate 1-phosphate uridylyltransferase: MIS45_09980.

Phenylalanine biosynthesis, chorismate => phenylpyruvate => phenylalanine (module M00024, complete in this genome):
1. Chorismate <=> Prephenate (R01715, EC 5.4.99.5). Catalysed by chorismate mutase / prephenate dehydratase: pheA (MIS45_04410).
2. Prephenate <=> Phenylpyruvate. Prephenate <=> Phenylpyruvate + H2O + CO2 (R01373, EC 4.2.1.51). Catalysed by chorismate mutase / prephenate dehydratase: pheA.
3. Phenylpyruvate <=> L-Phenylalanine. L-Phenylalanine + 2-Oxoglutarate <=> Phenylpyruvate + L-Glutamate (R00694, EC 2.6.1.57, 2.6.1.9). Catalysed by histidinol-phosphate aminotransferase: hisC (MIS45_04945); aromatic-amino-acid transaminase: MIS45_03915.

Tyrosine biosynthesis, chorismate => HPP => tyrosine (module M00025, complete in this genome):
1. Chorismate <=> Prephenate. Reaction R01715 (pheA), as in step 1 of module M00024.
2. Prephenate <=> 3-(4-Hydroxyphenyl)pyruvate. Prephenate + NAD+ <=> 3-(4-Hydroxyphenyl)pyruvate + CO2 + NADH + H+ (R01728, EC 1.3.1.12). Catalysed by prephenate dehydrogenase: MIS45_10005.
3. 3-(4-Hydroxyphenyl)pyruvate <=> L-Tyrosine. L-Tyrosine + 2-Oxoglutarate <=> 3-(4-Hydroxyphenyl)pyruvate + L-Glutamate (R00734, EC 2.6.1.57, 2.6.1.9). Catalysed by histidinol-phosphate aminotransferase: hisC; aromatic-amino-acid transaminase: MIS45_03915.

Proline biosynthesis, glutamate => proline (module M00015, complete in this genome):
1. L-Glutamate <=> L-Glutamyl 5-phosphate. ATP + L-Glutamate <=> ADP + L-Glutamyl 5-phosphate (R00239, EC 2.7.2.11). Catalysed by glutamate 5-kinase: proB (MIS45_06340).
2. L-Glutamyl 5-phosphate <=> L-Glutamate 5-semialdehyde. L-Glutamate 5-semialdehyde + Orthophosphate + NADP+ <=> L-Glutamyl 5-phosphate + NADPH + H+ (R03313, EC 1.2.1.41). Catalysed by glutamate-5-semialdehyde dehydrogenase: MIS45_06390.
3. L-Glutamate 5-semialdehyde <=> (S)-1-Pyrroline-5-carboxylate. L-Glutamate 5-semialdehyde <=> (S)-1-Pyrroline-5-carboxylate + H2O (R03314). Non-enzymatic.
4. (S)-1-Pyrroline-5-carboxylate <=> L-Proline. L-Proline + NADP+ <=> (S)-1-Pyrroline-5-carboxylate + NADPH + H+ (R01251, EC 1.5.1.2). Catalysed by pyrroline-5-carboxylate reductase: proC (MIS45_08600).

Phosphatidylethanolamine (PE) biosynthesis, PA => PS => PE (module M00093, complete in this genome):
1. Phosphatidate <=> CDP-diacylglycerol. CTP + Phosphatidate <=> Diphosphate + CDP-diacylglycerol (R01799, EC 2.7.7.41). Catalysed by phosphatidate cytidylyltransferase: MIS45_04755, MIS45_07065, MIS45_09880.
2. CDP-diacylglycerol <=> Phosphatidylserine. CDP-diacylglycerol + L-Serine <=> CMP + Phosphatidylserine (R01800, EC 2.7.8.8). Catalysed by CDP-diacylglycerol---serine O-phosphatidyltransferase: pssA (MIS45_09605).
3. Phosphatidylserine <=> Phosphatidylethanolamine. Phosphatidylserine <=> Phosphatidylethanolamine + CO2 (R02055, EC 4.1.1.65). Catalysed by phosphatidylserine decarboxylase: asd (MIS45_06735).

Cysteine biosynthesis, serine => cysteine (module M00021, complete in this genome):
1. L-Serine <=> O-Acetyl-L-serine. L-Serine + Acetyl-CoA <=> O-Acetyl-L-serine + CoA (R00586, EC 2.3.1.30). Catalysed by serine O-acetyltransferase: cysE (MIS45_06965).
2. O-Acetyl-L-serine + Hydrogen sulfide <=> L-Cysteine. O-Acetyl-L-serine + Hydrogen sulfide <=> L-Cysteine + Acetate (R00897, EC 2.5.1.47). Catalysed by cysteine synthase: cysK (MIS45_07620).

Glutathione biosynthesis, glutamate => glutathione (module M00118, complete in this genome):
1. L-Glutamate <=> gamma-L-Glutamyl-L-cysteine. ATP + L-Glutamate + L-Cysteine <=> ADP + Orthophosphate + gamma-L-Glutamyl-L-cysteine (R00894, EC 6.3.2.2). Catalysed by glutamate---cysteine ligase: gshA (MIS45_10145).
2. gamma-L-Glutamyl-L-cysteine <=> Glutathione. ATP + gamma-L-Glutamyl-L-cysteine + Glycine <=> ADP + Orthophosphate + Glutathione (R00497, EC 6.3.2.3). Catalysed by glutathione synthase: gshB (MIS45_07045).

Phosphate acetyltransferase-acetate kinase pathway, acetyl-CoA => acetate (module M00579, complete in this genome):
1. Acetyl-CoA <=> Acetyl phosphate. Acetyl-CoA + Orthophosphate <=> CoA + Acetyl phosphate (R00230, EC 2.3.1.8). Catalysed by phosphate acetyltransferase: pta (MIS45_04540).
2. Acetyl phosphate <=> Acetate. ATP + Acetate <=> ADP + Acetyl phosphate (R00315, EC 2.7.2.1). Catalysed by acetate kinase: MIS45_06235.

Reductive pentose phosphate cycle (Calvin cycle) (module M00165, partly present):
1. CO2 + D-Ribulose 1,5-bisphosphate <=> 3-Phospho-D-glycerate. Reaction R00024. No gene is listed for this step.
2. 3-Phospho-D-glycerate <=> 3-Phospho-D-glyceroyl phosphate. Reaction R01512 (MIS45_08065), as in step 3 of module M00002.
3. 3-Phospho-D-glyceroyl phosphate <=> D-Glyceraldehyde 3-phosphate. Reaction R01061 (gap), as in step 2 of module M00002.
4. D-Glyceraldehyde 3-phosphate <=> Glycerone phosphate. Reaction R01015 (tpiA), as in step 1 of module M00002.
5. D-Glyceraldehyde 3-phosphate + Glycerone phosphate <=> D-Fructose 1,6-bisphosphate. D-Fructose 1,6-bisphosphate <=> Glycerone phosphate + D-Glyceraldehyde 3-phosphate (R01068, EC 4.1.2.13). Catalysed by fructose-bisphosphate aldolase, class II: fba (MIS45_01575).
6. D-Fructose 1,6-bisphosphate <=> D-Fructose 6-phosphate. D-Fructose 1,6-bisphosphate + H2O <=> D-Fructose 6-phosphate + Orthophosphate (R00762, EC 3.1.3.11). Catalysed by fructose-1,6-bisphosphatase I: MIS45_08675.
7. D-Fructose 6-phosphate + D-Glyceraldehyde 3-phosphate <=> D-Erythrose 4-phosphate + D-Xylulose 5-phosphate. Reaction R01067 (tkt), as in step 8 of module M00004.
8. D-Erythrose 4-phosphate + Glycerone phosphate <=> Sedoheptulose 1,7-bisphosphate. Sedoheptulose 1,7-bisphosphate <=> Glycerone phosphate + D-Erythrose 4-phosphate (R01829, EC 4.1.2.13). Catalysed by fructose-bisphosphate aldolase, class II: fba.
9. From the product of step 7: D-Erythrose 4-phosphate + D-Fructose 6-phosphate <=> Sedoheptulose 7-phosphate + D-Glyceraldehyde 3-phosphate. Reaction R08575 (tal), as in step 7 of module M00004.
10. From the product of step 8: Sedoheptulose 1,7-bisphosphate <=> Sedoheptulose 7-phosphate. Reaction R01845. No gene is listed for this step.
11. Sedoheptulose 7-phosphate + D-Glyceraldehyde 3-phosphate <=> D-Ribose 5-phosphate + D-Xylulose 5-phosphate. Reaction R01641 (tkt), as in step 6 of module M00004.
12. D-Ribose 5-phosphate <=> D-Ribulose 5-phosphate. Reaction R01056 (rpiA), as in step 5 of module M00004.
13. From the product of step 11: D-Xylulose 5-phosphate <=> D-Ribulose 5-phosphate. Reaction R01529 (rpe), as in step 4 of module M00004.
14. D-Ribulose 5-phosphate <=> D-Ribulose 1,5-bisphosphate. Reaction R01523. No gene is listed for this step.

KDO2-lipid A biosynthesis, Raetz pathway, LpxL-LpxM type (module M00060, partly present):
1. UDP-N-acetyl-alpha-D-glucosamine <=> UDP-3-O-(3-hydroxytetradecanoyl)-N-acetylglucosamine. (3R)-3-Hydroxytetradecanoyl-[acyl-carrier protein] + UDP-N-acetyl-alpha-D-glucosamine <=> Acyl-carrier protein + UDP-3-O-(3-hydroxytetradecanoyl)-N-acetylglucosamine (R04567, EC 2.3.1.129). Catalysed by UDP-N-acetylglucosamine acyltransferase: lpxA (MIS45_00985).
2. UDP-3-O-(3-hydroxytetradecanoyl)-N-acetylglucosamine <=> UDP-3-O-(3-hydroxytetradecanoyl)-D-glucosamine. UDP-3-O-(3-hydroxytetradecanoyl)-N-acetylglucosamine + H2O <=> UDP-3-O-(3-hydroxytetradecanoyl)-D-glucosamine + Acetate (R04587, EC 3.5.1.108). Catalysed by UDP-3-O-[3-hydroxymyristoyl] N-acetylglucosamine deacetylase: lpxC (MIS45_00950).
3. UDP-3-O-(3-hydroxytetradecanoyl)-D-glucosamine <=> UDP-2,3-bis(3-hydroxytetradecanoyl)glucosamine. UDP-3-O-(3-hydroxytetradecanoyl)-D-glucosamine + (3R)-3-Hydroxytetradecanoyl-[acyl-carrier protein] <=> UDP-2,3-bis(3-hydroxytetradecanoyl)glucosamine + Acyl-carrier protein (R04550, EC 2.3.1.191). Catalysed by UDP-3-O-[3-hydroxymyristoyl] glucosamine N-acyltransferase: lpxD (MIS45_01270).
4. UDP-2,3-bis(3-hydroxytetradecanoyl)glucosamine <=> Lipid X. UDP-2,3-bis(3-hydroxytetradecanoyl)glucosamine + H2O <=> UMP + Lipid X (R04549, EC 3.6.1.54). Catalysed by UDP-2,3-diacylglucosamine hydrolase: MIS45_04640.
5. UDP-2,3-bis(3-hydroxytetradecanoyl)glucosamine + Lipid X <=> Lipid A disaccharide. UDP-2,3-bis(3-hydroxytetradecanoyl)glucosamine + Lipid X <=> UDP + Lipid A disaccharide (R04606, EC 2.4.1.182). Catalysed by lipid-A-disaccharide synthase: lpxB (MIS45_00550).
6. Lipid A disaccharide <=> 2,3,2'3'-Tetrakis(3-hydroxytetradecanoyl)-D-glucosaminyl-1,6-beta-D-glucosamine 1,4'-bisphosphate. ATP + Lipid A disaccharide <=> ADP + 2,3,2'3'-Tetrakis(3-hydroxytetradecanoyl)-D-glucosaminyl-1,6-beta-D-glucosamine 1,4'-bisphosphate (R04657, EC 2.7.1.130). Catalysed by tetraacyldisaccharide 4'-kinase: lpxK (MIS45_09975).
7. 2,3,2'3'-Tetrakis(3-hydroxytetradecanoyl)-D-glucosaminyl-1,6-beta-D-glucosamine 1,4'-bisphosphate <=> 3-Deoxy-D-manno-octulosonyl-lipid IV(A). 2,3,2'3'-Tetrakis(3-hydroxytetradecanoyl)-D-glucosaminyl-1,6-beta-D-glucosamine 1,4'-bisphosphate + CMP-3-deoxy-D-manno-octulosonate <=> 3-Deoxy-D-manno-octulosonyl-lipid IV(A) + CMP (R04658, EC 2.4.99.12). Catalysed by 3-deoxy-D-manno-octulosonic-acid transferase: waaA (MIS45_02070).
8. 3-Deoxy-D-manno-octulosonyl-lipid IV(A) <=> KDO2-lipid IVA. 3-Deoxy-D-manno-octulosonyl-lipid IV(A) + CMP-3-deoxy-D-manno-octulosonate <=> KDO2-lipid IVA + CMP (R05074, EC 2.4.99.13). Catalysed by 3-deoxy-D-manno-octulosonic-acid transferase: waaA.
9. KDO2-lipid IVA <=> Lauroyl-KDO2-lipid IV(A). Dodecanoyl-[acyl-carrier protein] + KDO2-lipid IVA <=> Lauroyl-KDO2-lipid IV(A) + Acyl-carrier protein (R05146, EC 2.3.1.241). Catalysed by Kdo2-lipid IVA lauroyltransferase/acyltransferase: MIS45_04940, MIS45_07495.
10. Lauroyl-KDO2-lipid IV(A) <=> KDO2-lipid A. Reaction R05075. No gene is listed for this step.

Pimeloyl-ACP biosynthesis, BioC-BioH pathway, malonyl-ACP => pimeloyl-ACP (module M00572, partly present):
1. Malonyl-[acyl-carrier protein] <=> Malonyl-[acp] methyl ester. S-Adenosyl-L-methionine + Malonyl-[acyl-carrier protein] <=> S-Adenosyl-L-homocysteine + Malonyl-[acp] methyl ester (R09543, EC 2.1.1.197). Catalysed by malonyl-CoA O-methyltransferase: MIS45_03060.
2. Malonyl-[acp] methyl ester <=> 3-Ketoglutaryl-[acp] methyl ester. Malonyl-[acp] methyl ester + Malonyl-[acyl-carrier protein] <=> 3-Ketoglutaryl-[acp] methyl ester + CO2 + Acyl-carrier protein (R10115, EC 2.3.1.179). Catalysed by 3-oxoacyl-[acyl-carrier-protein] synthase II: fabF.
3. 3-Ketoglutaryl-[acp] methyl ester <=> 3-Hydroxyglutaryl-[acp] methyl ester. 3-Ketoglutaryl-[acp] methyl ester + NADPH + H+ <=> 3-Hydroxyglutaryl-[acp] methyl ester + NADP+ (R10116, EC 1.1.1.100). Catalysed by 3-oxoacyl-[acyl-carrier protein] reductase: fabG.
4. 3-Hydroxyglutaryl-[acp] methyl ester <=> Enoylglutaryl-[acp] methyl ester. 3-Hydroxyglutaryl-[acp] methyl ester <=> Enoylglutaryl-[acp] methyl ester + H2O (R10117, EC 4.2.1.59). Catalysed by 3-hydroxyacyl-[acyl-carrier-protein] dehydratase: fabZ.
5. Enoylglutaryl-[acp] methyl ester <=> Glutaryl-[acp] methyl ester. Enoylglutaryl-[acp] methyl ester + NADPH + H+ <=> Glutaryl-[acp] methyl ester + NADP+ (R10118, EC 1.3.1.10). Catalysed by enoyl-[acyl-carrier protein] reductase I: fabI.
6. Glutaryl-[acp] methyl ester <=> 3-Ketopimeloyl-[acp] methyl ester. Glutaryl-[acp] methyl ester + Malonyl-[acyl-carrier protein] <=> 3-Ketopimeloyl-[acp] methyl ester + CO2 + Acyl-carrier protein (R10119, EC 2.3.1.179). Catalysed by 3-oxoacyl-[acyl-carrier-protein] synthase II: fabF.
7. 3-Ketopimeloyl-[acp] methyl ester <=> 3-Hydroxypimeloyl-[acp] methyl ester. 3-Ketopimeloyl-[acp] methyl ester + NADPH + H+ <=> 3-Hydroxypimeloyl-[acp] methyl ester + NADP+ (R10120, EC 1.1.1.100). Catalysed by 3-oxoacyl-[acyl-carrier protein] reductase: fabG.
8. 3-Hydroxypimeloyl-[acp] methyl ester <=> Enoylpimeloyl-[acp] methyl ester. 3-Hydroxypimeloyl-[acp] methyl ester <=> Enoylpimeloyl-[acp] methyl ester + H2O (R10121, EC 4.2.1.59). Catalysed by 3-hydroxyacyl-[acyl-carrier-protein] dehydratase: fabZ.
9. Enoylpimeloyl-[acp] methyl ester <=> Pimeloyl-[acyl-carrier protein] methyl ester. Enoylpimeloyl-[acp] methyl ester + NADPH + H+ <=> Pimeloyl-[acyl-carrier protein] methyl ester + NADP+ (R10122, EC 1.3.1.10). Catalysed by enoyl-[acyl-carrier protein] reductase I: fabI.
